# Taurine and hypotaurine metabolism - Bifidobacterium bifidum BGN4
KEGG pathway bbf00430
Organism: Bifidobacterium bifidum BGN4 (Prokaryotes > Bacteria > Actinomycetota > Bifidobacterium)
Projected from a reference pathway through KEGG orthologs, so not all of it need apply to this organism.
Class: Metabolism > Metabolism of other amino acids

Phosphate acetyltransferase-acetate kinase pathway, acetyl-CoA => acetate (module M00579, complete in this genome):
1. Acetyl-CoA <=> Acetyl phosphate. Acetyl-CoA + Orthophosphate <=> CoA + Acetyl phosphate (R00230, EC 2.3.1.8). Catalysed by phosphate acetyltransferase: pta (BBB_0754).
2. Acetyl phosphate <=> Acetate. ATP + Acetate <=> ADP + Acetyl phosphate (R00315, EC 2.7.2.1). Catalysed by acetate kinase: ackA (BBB_0753).

Modules complete in this genome:
- Phosphate acetyltransferase-acetate kinase pathway, acetyl-CoA => acetate (M00579)
